Vitamin B6 metabolism in Porphyromonas gingivalis AJW4
Subsystem of 1403336.3 (emmamglass/PATHGENN), a genome-scale metabolic model of Porphyromonas gingivalis AJW4. It holds 9 reactions and 7 genes.
The model file names no subsystems; reactions are grouped by the subsystem or pathway that their identifiers have in BiGG, VMH, KEGG or MetaCyc, so a group may be only a fragment of its pathway.
The model names genes by KEGG entries, such as pgi:PG_1220. These are probably homologs, not this organism's own genes.

- 4-Phosphoerythronate + NAD ⇌ 2-Oxo-3-hydroxy-4-phosphobutanoate + NADH + H+ in the cytosol. 4-phospho-D-erythronate:NAD+ 2-oxidoreductase (EC 1.1.1.290), encoded by pgi:PG_1220.
- 4-(Phosphonooxy)-threonine + 2-Oxoglutarate ⇌ L-Glutamate + 2-Oxo-3-hydroxy-4-phosphobutanoate in the cytosol. O-Phospho-4-hydroxy-L-threonine:2-oxoglutarate aminotransferase (EC 2.6.1.52), encoded by pgi:PG_1278.
- 4-(Phosphonooxy)-threonine + NAD ⇌ 2-Amino-3-oxo-4-phosphonooxybutyrate + NADH + H+ in the cytosol. NAD-dependent threonine 4-phosphate dehydrogenase (EC 1.1.1.262), encoded by pgn:PGN_2055 or rhj:HZY79_12550.
- H+ + 2-Amino-3-oxo-4-phosphonooxybutyrate → CO2 + 3-Amino-2-oxopropyl phosphate in the cytosol. rxn05116, encoded by pgn:PGN_2055 or rhj:HZY79_12550.
- 3-Amino-2-oxopropyl phosphate + 1-deoxy-D-xylulose5-phosphate → Pyridoxine phosphate + 2 H2O + Phosphate + H+ in the cytosol. pyridoxine 5'-phosphate synthase (EC 2.6.99.2), encoded by pgt:PGTDC60_1759 or tav:G4V39_10210.
- O2 + Pyridoxine phosphate → Pyridoxal phosphate + H2O2 in the cytosol. 1.4.3.5 (Plastidal), encoded by pgn:PGN_0403.
- Pyridoxamine phosphate + H2O + O2 → NH3 + Pyridoxal phosphate + H2O2 in the cytosol. 1.4.3.5 (Plastidal), encoded by pgn:PGN_0403.
- Pyridoxol + O2 → Pyridoxal + H2O2 in the cytosol. Pyridoxine:oxygen oxidoreductase (deaminating) (EC 1.1.3.12, 1.4.3.5), encoded by pgn:PGN_0403.
- PM + H2O + O2 → NH3 + H2O2 + Pyridoxal in the cytosol. Pyridoxamine:oxygen oxidoreductase (deaminating) (EC 1.4.3.5), encoded by pgn:PGN_0403.